model_with_databases_subs (diCenzo-Lab/011_2023_Soybean_FBA): Phenylpropanoid biosynthesis rn01100 Metabolic pathways rn01110 Biosynthesis of secondary metabolites
Organism: an organism or community that the file does not name
4 reactions and 46 genes.

1. Leave R RXN-1104 c
   Leave_CPD-676 + Leave_S-ADENOSYLMETHIONINE => Leave_ADENOSYL-HOMO-CYS + Leave_FERULIC-ACID + Leave_PROTON  (cytosol)
   Genes: Leave_GN7V-52298 or Leave_GN7V-57677 or Leave_GN7V-51392 or Leave_GN7V-49472 or Leave_GN7V-59056 or Leave_GN7V-61268 or Leave_GN7V-49149 or Leave_GN7V-52711 or Leave_GN7V-47516 or Leave_GN7V-62489 or Leave_GN7V-63765 or Leave_GN7V-61761 or Leave_GN7V-49716 or Leave_GN7V-60969 or Leave_GN7V-56670

2. Leave R 6.2.1.34-RXN c
   Leave_ATP + Leave_CO-A + Leave_FERULIC-ACID => Leave_AMP + Leave_FERULOYL-COA + Leave_PPI  (cytosol)
   Genes: Leave_GN7V-64294 or Leave_GN7V-64041 or Leave_GN7V-55874 or Leave_GN7V-56289 or Leave_GN7V-44532 or Leave_GN7V-62463 or Leave_GN7V-42736 or Leave_GN7V-47330

3. Root R RXN-1104 c
   Root_CPD-676 + Root_S-ADENOSYLMETHIONINE => Root_ADENOSYL-HOMO-CYS + Root_FERULIC-ACID + Root_PROTON  (cytosol)
   Genes: Root_GN7V-52298 or Root_GN7V-57677 or Root_GN7V-51392 or Root_GN7V-49472 or Root_GN7V-59056 or Root_GN7V-61268 or Root_GN7V-49149 or Root_GN7V-52711 or Root_GN7V-47516 or Root_GN7V-62489 or Root_GN7V-63765 or Root_GN7V-61761 or Root_GN7V-49716 or Root_GN7V-60969 or Root_GN7V-56670

4. Root R 6.2.1.34-RXN c
   Root_ATP + Root_CO-A + Root_FERULIC-ACID => Root_AMP + Root_FERULOYL-COA + Root_PPI  (cytosol)
   Genes: Root_GN7V-64294 or Root_GN7V-64041 or Root_GN7V-55874 or Root_GN7V-56289 or Root_GN7V-44532 or Root_GN7V-62463 or Root_GN7V-42736 or Root_GN7V-47330

Genes: Leave_GN7V-64294, Leave_GN7V-64041, Leave_GN7V-55874, Leave_GN7V-56289, Leave_GN7V-44532, Leave_GN7V-62463, Leave_GN7V-42736, Leave_GN7V-47330, Leave_GN7V-52298, Leave_GN7V-57677, Leave_GN7V-51392, Leave_GN7V-49472, Leave_GN7V-59056, Leave_GN7V-61268, Leave_GN7V-49149, Leave_GN7V-52711, Leave_GN7V-47516, Leave_GN7V-62489, Leave_GN7V-63765, Leave_GN7V-61761, Leave_GN7V-49716, Leave_GN7V-60969, Leave_GN7V-56670, Root_GN7V-64294, Root_GN7V-64041, Root_GN7V-55874, Root_GN7V-56289, Root_GN7V-44532, Root_GN7V-62463, Root_GN7V-42736, Root_GN7V-47330, Root_GN7V-52298, Root_GN7V-57677, Root_GN7V-51392, Root_GN7V-49472, Root_GN7V-59056, Root_GN7V-61268, Root_GN7V-49149, Root_GN7V-52711, Root_GN7V-47516, Root_GN7V-62489, Root_GN7V-63765, Root_GN7V-61761, Root_GN7V-49716, Root_GN7V-60969, Root_GN7V-56670